Pathway: Non-homologous end-joining - Arthrobacter sp. ZXY-2
KEGG pathway arx03450
Organism: Arthrobacter sp. ZXY-2 (Prokaryotes > Bacteria > Actinomycetota > Arthrobacter)
Derived from the reference map by orthology, which does not show that the pathway is active here.
Class: Genetic Information Processing > Replication and repair

Genes
- ku (ARZXY2_3627): DNA repair protein [K10979]
- lig (ARZXY2_3628): ATP-dependent DNA ligase [K01971; EC 6.5.1.1]
- ARZXY2_1951: DNA polymerase LigD [K01971; EC 6.5.1.1]
